Cardiolipin Biosynthesis CL(22:5(7Z,10Z,13Z,16Z,19Z)/18:2(9Z,12Z)/18:0/18:1(9Z)) (SMP0705473)

Organism: Rattus norvegicus
Category: Metabolite Pathway / Metabolic
Propagated by homology from SMP0243450

Summary
Cardiolipin (CL) is an important component of the inner mitochondrial membrane where it constitutes about 20% of the total lipid composition. It is essential for the optimal function of numerous enzymes that are involved in mitochondrial energy metabolism (Wikipedia). Cardiolipin biosynthesis occurs mainly in the mitochondria, but there also exists an alternative synthesis route for CDP-diacylglycerol that takes place in the endoplasmic reticulum. This second route may supplement this pathway. All membrane-localized enzymes are coloured dark green in the image. First, dihydroxyacetone phosphate (or glycerone phosphate) from glycolysis is used by the cytosolic enzyme glycerol-3-phosphate dehydrogenase [NAD(+)] to synthesize sn-glycerol 3-phosphate. Second, the mitochondrial outer membrane enzyme glycerol-3-phosphate acyltransferase esterifies an acyl-group to the sn-1 position of sn-glycerol 3-phosphate to form 1-acyl-sn-glycerol 3-phosphate (lysophosphatidic acid or LPA). Third, the enzyme 1-acyl-sn-glycerol-3-phosphate acyltransferase converts LPA into phosphatidic acid (PA or 1,2-diacyl-sn-glycerol 3-phosphate) by esterifying an acyl-group to the sn-2 position of the glycerol backbone. PA is then transferred to the inner mitochondrial membrane to continue cardiolipin synthesis. Fourth, magnesium-dependent phosphatidate cytidylyltransferase catalyzes the conversion of PA into CDP-diacylglycerol. Fifth, CDP-diacylglycerol--glycerol-3-phosphate 3-phosphatidyltransferase synthesizes phosphatidylglycerophosphate (PGP). Sixth, phosphatidylglycerophosphatase and protein-tyrosine phosphatase dephosphorylates PGP to form phosphatidylglycerol (PG). Last, cardiolipin synthase catalyzes the synthesis of cardiolipin by transferring a phosphatidyl group from a second CDP-diacylglycerol to PG. It requires a divalent metal cation cofactor.

References
PMID 15057822, PMID 22673903, PMID 15489334, PMID 15632090